alpha-Linolenic acid metabolism in Clostridium perfringens (metagenomic species pangenome msp_0792)
Subsystem of Gut microbiome atlas model msp_0792, a genome-scale metabolic model of Clostridium perfringens (metagenomic species pangenome msp_0792). It holds 3 reactions.
The model file names no subsystems; reactions are grouped by the subsystem or pathway that their identifiers have in BiGG, VMH, KEGG or MetaCyc, so a group may be only a fragment of its pathway.

1. rxn07679, EC 4.2.1.17, 4.2.1.74
   H2O + trans-2-Enoyl-OPC8-CoA => 3-Hydroxy-OPC8-CoA  (cytosol)

2. rxn07683, EC 4.2.1.17, 4.2.1.74
   H2O + trans-2-Enoyl-OPC6-CoA => 3-Hydroxy-OPC6-CoA  (cytosol)

3. rxn07687, EC 4.2.1.17, 4.2.1.74
   H2O + trans-2-Enoyl-OPC4-CoA => 3-Hydroxy-OPC4-CoA  (cytosol)